One subsystem of AGORA2 Escherichia coli TW10828, a genome-scale metabolic model of Escherichia coli TW10828, version 2.01: 127 reactions and 11 genes.

1. 2-methylpropionyl-ACPmalonyl-[acyl-carrier-protein] C-acyltransferase (decarboxylating), EC 2.3.1.41
   2-methylpropionyl-ACP,isobutyryl-ACP + H+ + Malonyl-[acyl-carrier protein] -> 4-methyl-3-oxo-pentanoyl-ACP + acyl carrier protein + CO2  (cytosol)
   Genes: TW10828_RS0117050 and TW10828_RS0117030

2. 4-methyl-3-oxo-pentanoyl-ACPNADP+ oxidoreductase, EC 1.1.1.100
   4-methyl-3-oxo-pentanoyl-ACP + H+ + NADPH <-> 4-methyl-3-hydroxy-pentanoyl-ACP + NADP+  (cytosol)
   Genes: TW10828_RS0103675 or TW10828_RS0117040

3. 3-methylbutanoyl-ACPmalonyl-[acyl-carrier-protein] C-acyltransferase (decarboxylating), EC 2.3.1.41
   3-methylbutanoyl-ACP,isovaleryl-ACP + H+ + Malonyl-[acyl-carrier protein] -> 5-methyl-3-oxo-hexanoyl-ACP + acyl carrier protein + CO2  (cytosol)
   Genes: TW10828_RS0117050 and TW10828_RS0117030

4. 5-methyl-3-oxo-hexanoyl-ACPNADP+ oxidoreductase, EC 1.1.1.100
   5-methyl-3-oxo-hexanoyl-ACP + H+ + NADPH <-> 5-methyl-3-hydroxy-hexanoyl-ACP + NADP+  (cytosol)
   Genes: TW10828_RS0117040 or TW10828_RS0103675

5. 5-methyl-3-hydroxy-hexanoyl-ACP hydro-lyase, EC 4.2.1.59
   5-methyl-3-hydroxy-hexanoyl-ACP -> 5-methyl-trans-hex-2-enoyl-ACP + H2O  (cytosol)

6. 5-methyl-trans-hex-2-enoyl-ACPNAD+ oxidoreductase (A-specific), EC 1.3.1.9
   5-methyl-trans-hex-2-enoyl-ACP + H+ + NADH -> 5-methyl-hexanoyl-ACP + NAD+  (cytosol)
   Genes: TW10828_RS0107055

7. 5-methyl-hexanoyl-ACPmalonyl-[acyl-carrier-protein] C-acyltransferase (decarboxylating), EC 2.3.1.41
   5-methyl-hexanoyl-ACP + H+ + Malonyl-[acyl-carrier protein] -> 7-methyl-3-oxo-octanoyl-ACP + acyl carrier protein + CO2  (cytosol)
   Genes: TW10828_RS0117030 and TW10828_RS0117050

8. 7-methyl-3-oxo-octanoyl-ACPNADP+ oxidoreductase, EC 1.1.1.100
   7-methyl-3-oxo-octanoyl-ACP + H+ + NADPH <-> 7-methyl-3-hydroxy-octanoyl-ACP + NADP+  (cytosol)
   Genes: TW10828_RS0117040 or TW10828_RS0103675

9. 7-methyl-3-hydroxy-octanoyl-ACP hydro-lyase, EC 4.2.1.59
   7-methyl-3-hydroxy-octanoyl-ACP -> 7-methyl-trans-oct-2-enoyl-ACP + H2O  (cytosol)

10. 7-methyl-trans-oct-2-enoyl-ACPNAD+ oxidoreductase (A-specific), EC 1.3.1.9
   7-methyl-trans-oct-2-enoyl-ACP + H+ + NADH -> 7-methyl-octanoyl-ACP + NAD+  (cytosol)
   Genes: TW10828_RS0107055

11. 7-methyl-octanoyl-ACPmalonyl-[acyl-carrier-protein] C-acyltransferase (decarboxylating), EC 2.3.1.41
   7-methyl-octanoyl-ACP + H+ + Malonyl-[acyl-carrier protein] -> 9-methyl-3-oxo-decanoyl-ACP + acyl carrier protein + CO2  (cytosol)
   Genes: TW10828_RS0117050 and TW10828_RS0117030

12. 9-methyl-3-oxo-decanoyl-ACPNADP+ oxidoreductase, EC 1.1.1.100
   9-methyl-3-oxo-decanoyl-ACP + H+ + NADPH <-> 9-methyl-3-hydroxy-decanoyl-ACP + NADP+  (cytosol)
   Genes: TW10828_RS0117040 or TW10828_RS0103675

13. 9-methyl-3-hydroxy-decanoyl-ACP hydro-lyase, EC 4.2.1.59
   9-methyl-3-hydroxy-decanoyl-ACP -> 9-methyl-trans-dec-2-enoyl-ACP + H2O  (cytosol)

14. 9-methyl-trans-dec-2-enoyl-ACPNAD+ oxidoreductase (A-specific), EC 1.3.1.9
   9-methyl-trans-dec-2-enoyl-ACP + H+ + NADH -> 9-methyl-decanoyl-ACP + NAD+  (cytosol)
   Genes: TW10828_RS0107055

15. 9-methyl-decanoyl-ACPmalonyl-[acyl-carrier-protein] C-acyltransferase (decarboxylating), EC 2.3.1.41
   9-methyl-decanoyl-ACP + H+ + Malonyl-[acyl-carrier protein] -> 11-methyl-3-oxo-dodecanoyl-ACP + acyl carrier protein + CO2  (cytosol)
   Genes: TW10828_RS0117030 and TW10828_RS0117050

16. 11-methyl-3-oxo-dodecanoyl-ACPNADP+ oxidoreductase, EC 1.1.1.100
   11-methyl-3-oxo-dodecanoyl-ACP + H+ + NADPH <-> 11-methyl-3-hydroxy-dodecanoyl-ACP + NADP+  (cytosol)
   Genes: TW10828_RS0117040 or TW10828_RS0103675

17. 11-methyl-3-hydroxy-dodecanoyl-ACP hydro-lyase, EC 4.2.1.59
   11-methyl-3-hydroxy-dodecanoyl-ACP -> 11-methyl-trans-dodec-2-enoyl-ACP + H2O  (cytosol)

18. 11-methyl-trans-dodec-2-enoyl-ACPNAD+ oxidoreductase (A-specific), EC 1.3.1.9
   11-methyl-trans-dodec-2-enoyl-ACP + H+ + NADH -> 11-methyl-dodecanoyl-ACP + NAD+  (cytosol)
   Genes: TW10828_RS0107055

19. 11-methyl-dodecanoyl-ACPmalonyl-[acyl-carrier-protein] C-acyltransferase (decarboxylating), EC 2.3.1.41
   11-methyl-dodecanoyl-ACP + H+ + Malonyl-[acyl-carrier protein] -> 13-methyl-3-oxo-tetra-decanoyl-ACP + acyl carrier protein + CO2  (cytosol)
   Genes: TW10828_RS0117030 and TW10828_RS0117050

20. 13-methyl-3-oxo-tetra-decanoyl-ACPNADP+ oxidoreductase, EC 1.1.1.100
   13-methyl-3-oxo-tetra-decanoyl-ACP + H+ + NADPH <-> 13-methyl-3-hydroxy-tetra-decanoyl-ACP + NADP+  (cytosol)
   Genes: TW10828_RS0103675 or TW10828_RS0117040

21. 13-methyl-3-hydroxy-tetra-decanoyl-ACP hydro-lyase, EC 4.2.1.59
   13-methyl-3-hydroxy-tetra-decanoyl-ACP -> 13-methyl-trans-tetra-dec-2-enoyl-ACP + H2O  (cytosol)

22. 13-methyl-trans-tetra-dec-2-enoyl-ACPNAD+ oxidoreductase (A-specific), EC 1.3.1.9
   13-methyl-trans-tetra-dec-2-enoyl-ACP + H+ + NADH -> 13-methyl-tetra-decanoyl-ACP + NAD+  (cytosol)
   Genes: TW10828_RS0107055

23. 13-methyl-tetra-decanoyl-ACPmalonyl-[acyl-carrier-protein] C-acyltransferase (decarboxylating), EC 2.3.1.41
   13-methyl-tetra-decanoyl-ACP + H+ + Malonyl-[acyl-carrier protein] -> 15-methyl-3-oxo-hexa-decanoyl-ACP + acyl carrier protein + CO2  (cytosol)
   Genes: TW10828_RS0117030 and TW10828_RS0117050

24. 15-methyl-3-oxo-hexa-decanoyl-ACPNADP+ oxidoreductase, EC 1.1.1.100
   15-methyl-3-oxo-hexa-decanoyl-ACP + H+ + NADPH <-> 15-methyl-3-hydroxy-hexa-decanoyl-ACP + NADP+  (cytosol)
   Genes: TW10828_RS0103675 or TW10828_RS0117040

25. 15-methyl-3-hydroxy-hexa-decanoyl-ACP hydro-lyase, EC 4.2.1.59
   15-methyl-3-hydroxy-hexa-decanoyl-ACP -> 15-methyl-trans-hexa-dec-2-enoyl-ACP + H2O  (cytosol)

26. 15-methyl-trans-hexa-dec-2-enoyl-ACPNAD+ oxidoreductase (A-specific), EC 1.3.1.9
   15-methyl-trans-hexa-dec-2-enoyl-ACP + H+ + NADH -> 15-methyl-hexa-decanoyl-ACP + NAD+  (cytosol)
   Genes: TW10828_RS0107055

27. 4-methyl-3-oxo-hexanoyl-ACPmalonyl-[acyl-carrier-protein] C-acyltransferase (decarboxylating), EC 2.3.1.41
   2-methylbutanoyl-ACP,2-methylbutyryl-ACP + H+ + Malonyl-[acyl-carrier protein] -> 4-methyl-3-oxo-hexanoyl-ACP + acyl carrier protein + CO2  (cytosol)
   Genes: TW10828_RS0117050 and TW10828_RS0117030

28. 4-methyl-3-oxo-hexanoyl-ACPNADP+ oxidoreductase, EC 1.1.1.100
   4-methyl-3-oxo-hexanoyl-ACP + H+ + NADPH <-> 4-methyl-3-hydroxy-hexanoyl-ACP + NADP+  (cytosol)
   Genes: TW10828_RS0117040 or TW10828_RS0103675

29. 4-methyl-3-hydroxy-hexanoyl-ACP hydro-lyase, EC 4.2.1.59
   4-methyl-3-hydroxy-hexanoyl-ACP -> 4-methyl-trans-hex-2-enoyl-ACP + H2O  (cytosol)

30. 4-methyl-trans-hex-2-enoyl-ACPNAD+ oxidoreductase (A-specific), EC 1.3.1.9
   4-methyl-trans-hex-2-enoyl-ACP + H+ + NADH -> 4-methyl-hexanoyl-ACP + NAD+  (cytosol)
   Genes: TW10828_RS0107055

31. 4-methyl-hexanoyl-ACPmalonyl-[acyl-carrier-protein] C-acyltransferase (decarboxylating), EC 2.3.1.41
   4-methyl-hexanoyl-ACP + H+ + Malonyl-[acyl-carrier protein] -> 6-methyl-3-oxo-octanoyl-ACP + acyl carrier protein + CO2  (cytosol)
   Genes: TW10828_RS0117030 and TW10828_RS0117050

32. 6-methyl-3-oxo-octanoyl-ACPNADP+ oxidoreductase, EC 1.1.1.100
   6-methyl-3-oxo-octanoyl-ACP + H+ + NADPH <-> 6-methyl-3-hydroxy-octanoyl-ACP + NADP+  (cytosol)
   Genes: TW10828_RS0103675 or TW10828_RS0117040

33. 6-methyl-3-hydroxy-octanoyl-ACP hydro-lyase, EC 4.2.1.59
   6-methyl-3-hydroxy-octanoyl-ACP -> 6-methyl-trans-oct-2-enoyl-ACP + H2O  (cytosol)

34. 6-methyl-trans-oct-2-enoyl-ACPNAD+ oxidoreductase (A-specific), EC 1.3.1.9
   6-methyl-trans-oct-2-enoyl-ACP + H+ + NADH -> 6-methyl-octanoyl-ACP + NAD+  (cytosol)
   Genes: TW10828_RS0107055

35. 6-methyl-octanoyl-ACPmalonyl-[acyl-carrier-protein] C-acyltransferase (decarboxylating), EC 2.3.1.41
   6-methyl-octanoyl-ACP + H+ + Malonyl-[acyl-carrier protein] -> 8-methyl-3-oxo-decanoyl-ACP + acyl carrier protein + CO2  (cytosol)
   Genes: TW10828_RS0117050 and TW10828_RS0117030

36. 8-methyl-3-oxo-decanoyl-ACPNADP+ oxidoreductase, EC 1.1.1.100
   8-methyl-3-oxo-decanoyl-ACP + H+ + NADPH <-> 8-methyl-3-hydroxy-decanoyl-ACP + NADP+  (cytosol)
   Genes: TW10828_RS0117040 or TW10828_RS0103675

37. 8-methyl-3-hydroxy-decanoyl-ACP hydro-lyase, EC 4.2.1.59
   8-methyl-3-hydroxy-decanoyl-ACP -> 8-methyl-trans-dec-2-enoyl-ACP + H2O  (cytosol)

38. 8-methyl-trans-dec-2-enoyl-ACPNAD+ oxidoreductase (A-specific), EC 1.3.1.9
   8-methyl-trans-dec-2-enoyl-ACP + H+ + NADH -> 8-methyl-decanoyl-ACP + NAD+  (cytosol)
   Genes: TW10828_RS0107055

39. 8-methyl-decanoyl-ACPmalonyl-[acyl-carrier-protein] C-acyltransferase (decarboxylating), EC 2.3.1.41
   8-methyl-decanoyl-ACP + H+ + Malonyl-[acyl-carrier protein] -> 10-methyl-3-oxo-dodecanoyl-ACP + acyl carrier protein + CO2  (cytosol)
   Genes: TW10828_RS0117030 and TW10828_RS0117050

40. 10-methyl-3-oxo-dodecanoyl-ACPNADP+ oxidoreductase, EC 1.1.1.100
   10-methyl-3-oxo-dodecanoyl-ACP + H+ + NADPH <-> 10-methyl-3-hydroxy-dodecanoyl-ACP + NADP+  (cytosol)
   Genes: TW10828_RS0103675 or TW10828_RS0117040

41. 10-methyl-3-hydroxy-dodecanoyl-ACP hydro-lyase, EC 4.2.1.59
   10-methyl-3-hydroxy-dodecanoyl-ACP -> 10-methyl-trans-dodec-2-enoyl-ACP + H2O  (cytosol)

42. 10-methyl-trans-dodec-2-enoyl-ACPNAD+ oxidoreductase (A-specific), EC 1.3.1.9
   10-methyl-trans-dodec-2-enoyl-ACP + H+ + NADH -> 10-methyl-dodecanoyl-ACP + NAD+  (cytosol)
   Genes: TW10828_RS0107055

43. 10-methyl-dodecanoyl-ACPmalonyl-[acyl-carrier-protein] C-acyltransferase (decarboxylating), EC 2.3.1.41
   10-methyl-dodecanoyl-ACP + H+ + Malonyl-[acyl-carrier protein] -> 12-methyl-3-oxo-tetra-decanoyl-ACP + acyl carrier protein + CO2  (cytosol)
   Genes: TW10828_RS0117050 and TW10828_RS0117030

44. 12-methyl-3-oxo-tetra-decanoyl-ACPNADP+ oxidoreductase, EC 1.1.1.100
   12-methyl-3-oxo-tetra-decanoyl-ACP + H+ + NADPH <-> 12-methyl-3-hydroxy-tetra-decanoyl-ACP + NADP+  (cytosol)
   Genes: TW10828_RS0103675 or TW10828_RS0117040

45. 12-methyl-3-hydroxy-tetra-decanoyl-ACP hydro-lyase, EC 4.2.1.59
   12-methyl-3-hydroxy-tetra-decanoyl-ACP -> 12-methyl-trans-tetra-dec-2-enoyl-ACP + H2O  (cytosol)

46. 12-methyl-trans-tetra-dec-2-enoyl-ACPNAD+ oxidoreductase (A-specific), EC 1.3.1.9
   12-methyl-trans-tetra-dec-2-enoyl-ACP + H+ + NADH -> 12-methyl-tetra-decanoyl-ACP + NAD+  (cytosol)
   Genes: TW10828_RS0107055

47. 12-methyl-tetra-decanoyl-ACPmalonyl-[acyl-carrier-protein] C-acyltransferase (decarboxylating), EC 2.3.1.41
   12-methyl-tetra-decanoyl-ACP + H+ + Malonyl-[acyl-carrier protein] -> 14-methyl-3-oxo-hexa-decanoyl-ACP + acyl carrier protein + CO2  (cytosol)
   Genes: TW10828_RS0117030 and TW10828_RS0117050

48. 14-methyl-3-oxo-hexa-decanoyl-ACPNADP+ oxidoreductase, EC 1.1.1.100
   14-methyl-3-oxo-hexa-decanoyl-ACP + H+ + NADPH <-> 14-methyl-3-hydroxy-hexa-decanoyl-ACP + NADP+  (cytosol)
   Genes: TW10828_RS0117040 or TW10828_RS0103675

49. 14-methyl-3-hydroxy-hexa-decanoyl-ACP hydro-lyase, EC 4.2.1.59
   14-methyl-3-hydroxy-hexa-decanoyl-ACP -> 14-methyl-trans-hexa-dec-2-enoyl-ACP + H2O  (cytosol)

50. 14-methyl-trans-hexa-dec-2-enoyl-ACPNAD+ oxidoreductase (A-specific), EC 1.3.1.9
   14-methyl-trans-hexa-dec-2-enoyl-ACP + H+ + NADH -> 14-methyl-hexa-decanoyl-ACP + NAD+  (cytosol)
   Genes: TW10828_RS0107055

51. 10-methyl-trans-undec-2-enoyl-ACPNAD+ oxidoreductase (A-specific), EC 1.3.1.9
   10-methyl-trans-undec-2-enoyl-ACP + H+ + NADH -> 10-methyl-undecanoyl-ACP + NAD+  (cytosol)
   Genes: TW10828_RS0107055

52. 10-methyl-undecanoyl-ACPmalonyl-[acyl-carrier-protein] C-acyltransferase (decarboxylating), EC 2.3.1.41
   10-methyl-undecanoyl-ACP + H+ + Malonyl-[acyl-carrier protein] -> 12-methyl-3-oxo-tridecanoyl-ACP + acyl carrier protein + CO2  (cytosol)
   Genes: TW10828_RS0117030 and TW10828_RS0117050

53. 12-methyl-3-oxo-tridecanoyl-ACPNADP+ oxidoreductase, EC 1.1.1.100
   12-methyl-3-oxo-tridecanoyl-ACP + H+ + NADPH <-> 12-methyl-3-hydroxy-tridecanoyl-ACP + NADP+  (cytosol)
   Genes: TW10828_RS0103675 or TW10828_RS0117040

54. 12-methyl-trans-tridec-2-enoyl-ACPNAD+ oxidoreductase (A-specific), EC 1.3.1.9
   12-methyl-trans-tridec-2-enoyl-ACP + H+ + NADH -> 12-methyl-tridecanoyl-ACP + NAD+  (cytosol)
   Genes: TW10828_RS0107055

55. 12-methyl-tridecanoyl-ACPmalonyl-[acyl-carrier-protein] C-acyltransferase (decarboxylating), EC 2.3.1.41
   12-methyl-tridecanoyl-ACP + H+ + Malonyl-[acyl-carrier protein] -> 14-methyl-3-oxo-pentadecanoyl-ACP + acyl carrier protein + CO2  (cytosol)
   Genes: TW10828_RS0117030 and TW10828_RS0117050

56. 14-methyl-3-oxo-pentadecanoyl-ACPNADP+ oxidoreductase, EC 1.1.1.100
   14-methyl-3-oxo-pentadecanoyl-ACP + H+ + NADPH <-> 14-methyl-3-hydroxy-pentadecanoyl-ACP + NADP+  (cytosol)
   Genes: TW10828_RS0117040 or TW10828_RS0103675

57. 14-methyl-trans-pentadec-2-enoyl-ACPNAD+ oxidoreductase (A-specific), EC 1.3.1.9
   14-methyl-trans-pentadec-2-enoyl-ACP + H+ + NADH -> 14-methyl-pentadecanoyl-ACP + NAD+  (cytosol)
   Genes: TW10828_RS0107055

58. 4-methyl-trans-pent-2-enoyl-ACPNAD+ oxidoreductase (A-specific), EC 1.3.1.9
   4-methyl-trans-pent-2-enoyl-ACP + H+ + NADH -> 4-methyl-pentanoyl-ACP + NAD+  (cytosol)
   Genes: TW10828_RS0107055

59. 4-methyl-pentanoyl-ACPmalonyl-[acyl-carrier-protein] C-acyltransferase (decarboxylating), EC 2.3.1.41
   4-methyl-pentanoyl-ACP + H+ + Malonyl-[acyl-carrier protein] -> 6-methyl-3-oxo-heptanoyl-ACP + acyl carrier protein + CO2  (cytosol)
   Genes: TW10828_RS0117030 and TW10828_RS0117050

60. 6-methyl-3-oxo-heptanoyl-ACPNADP+ oxidoreductase, EC 1.1.1.100
   6-methyl-3-oxo-heptanoyl-ACP + H+ + NADPH <-> 6-methyl-3-hydroxy-heptanoyl-ACP + NADP+  (cytosol)
   Genes: TW10828_RS0103675 or TW10828_RS0117040

61. 6-methyl-trans-hept-2-enoyl-ACPNAD+ oxidoreductase (A-specific), EC 1.3.1.9
   6-methyl-trans-hept-2-enoyl-ACP + H+ + NADH -> 6-methyl-heptanoyl-ACP + NAD+  (cytosol)
   Genes: TW10828_RS0107055

62. 6-methyl-heptanoyl-ACPmalonyl-[acyl-carrier-protein] C-acyltransferase (decarboxylating), EC 2.3.1.41
   6-methyl-heptanoyl-ACP + H+ + Malonyl-[acyl-carrier protein] -> 8-methyl-3-oxo-nonanoyl-ACP + acyl carrier protein + CO2  (cytosol)
   Genes: TW10828_RS0117030 and TW10828_RS0117050

63. 8-methyl-3-oxo-nonanoyl-ACPNADP+ oxidoreductase, EC 1.1.1.100
   8-methyl-3-oxo-nonanoyl-ACP + H+ + NADPH <-> 8-methyl-3-hydroxy-nonanoyl-ACP + NADP+  (cytosol)
   Genes: TW10828_RS0103675 or TW10828_RS0117040

64. 8-methyl-trans-non-2-enoyl-ACPNAD+ oxidoreductase (A-specific), EC 1.3.1.9
   8-methyl-trans-non-2-enoyl-ACP + H+ + NADH -> 8-methyl-nonanoyl-ACP + NAD+  (cytosol)
   Genes: TW10828_RS0107055

65. 8-methyl-nonanoyl-ACPmalonyl-[acyl-carrier-protein] C-acyltransferase (decarboxylating), EC 2.3.1.41
   8-methyl-nonanoyl-ACP + H+ + Malonyl-[acyl-carrier protein] -> 10-methyl-3-oxo-undecanoyl-ACP + acyl carrier protein + CO2  (cytosol)
   Genes: TW10828_RS0117030 and TW10828_RS0117050

66. 10-methyl-3-oxo-undecanoyl-ACPNADP+ oxidoreductase, EC 1.1.1.100
   10-methyl-3-oxo-undecanoyl-ACP + H+ + NADPH <-> 10-methyl-3-hydroxy-undecanoyl-ACP + NADP+  (cytosol)
   Genes: TW10828_RS0103675 or TW10828_RS0117040

67. 3-hydroxyacyl-CoA dehydratase (3-hydroxyisobutyryl-CoA), EC 4.2.1.17
   2-Methylprop-2-enoyl-CoA + H2O -> (S)-3-Hydroxyisobutyryl-CoA  (cytosol)
   Genes: TW10828_RS0110150 or TW10828_RS0108565

68. 3-hydroxyacyl-CoA ((R)-3-hydroxybutanoyl-CoA), EC 4.2.1.55
   (R)-3-hydroxybutanoyl-CoA(4-) <-> crotonoyl-CoA(4-) + H2O  (cytosol)
   Genes: TW10828_RS0103665

69. 3-hydroxyacyl-CoA dehydratase (3-hydroxybutanoyl-CoA), EC 4.2.1.17
   (S)-3-hydroxybutanoyl-CoA(4-) <-> crotonoyl-CoA(4-) + H2O  (cytosol)
   Genes: TW10828_RS0108565 or TW10828_RS0110150

70. 2-Methylprop-2-enoyl-CoA (2-Methylbut-2-enoyl-CoA), EC 4.2.1.17
   2-methylcrotonoyl-CoA(4-) + H2O <-> (2S,3S)-3-hydroxy-2-methylbutanoyl-CoA(4-)  (cytosol)
   Genes: TW10828_RS0108565 or TW10828_RS0110150

71. 3-hydroxyacyl-CoA dehydrogenase (2-Methylacetoacetyl-CoA), EC 1.1.1.35
   (2S,3S)-3-hydroxy-2-methylbutanoyl-CoA(4-) + NAD+ <-> 2-methylacetoacetyl-CoA(4-) + H+ + NADH  (cytosol)
   Genes: (TW10828_RS0108565 or TW10828_RS0110150) and unknown gene

72. Fatty-Acid- Coenzyme A Ligase (Tetradecanoate), EC 6.2.1.3
   ATP + CoA + tetradecanoate (n-C14:0) -> AMP + Diphosphate + Tetradecanoyl-CoA (n-C14:0CoA)  (cytosol)
   Genes: TW10828_RS0100830 or TW10828_RS0121310

73. C160 Fatty Acid Activation, EC 6.2.1.3
   ATP + CoA + Hexadecanoate (n-C16:0) -> AMP + Palmitoyl-CoA (n-C16:0CoA) + Diphosphate  (cytosol)
   Genes: TW10828_RS0100830 or TW10828_RS0121310

74. Fatty-Acid- Coenzyme A Ligase (Hexadecenoate)
   ATP + CoA + Hexadecenoate (n-C16:1) <-> AMP + Hexadecenoyl-CoA (n-C16:1CoA) + Diphosphate  (cytosol)
   Genes: TW10828_RS0100830 or TW10828_RS0121310

75. C180 Fatty Acid Activation, EC 6.2.1.3
   ATP + CoA + octadecanoate (n-C18:0) -> AMP + Diphosphate + Stearoyl-CoA (n-C18:0CoA)  (cytosol)
   Genes: TW10828_RS0100830 or TW10828_RS0121310

76. C181 Fatty Acid Activation, EC 6.2.1.3
   ATP + CoA + octadecenoate (n-C18:1) -> AMP + Octadecenoyl-CoA (n-C18:1CoA) + Diphosphate  (cytosol)
   Genes: TW10828_RS0121310 or TW10828_RS0100830

77. fatty-acid--CoA ligase (ANTEISO15), EC 6.2.1.3
   ATP + CoA + Fatty acid (Anteiso-C15:0) <-> fa4coa,Anteiso-C15:0 CoA Anteisopentadecanoyl-CoA + AMP + Diphosphate  (cytosol)
   Genes: TW10828_RS0100830 or TW10828_RS0121310

78. fatty-acid--CoA ligase (ANTEISO17), EC 6.2.1.3
   ATP + CoA + Fatty acid (Anteiso-C17:0) <-> fa12coa,Anteiso-C17:0 CoA Anteisoheptadecanoyl-CoA + AMP + Diphosphate  (cytosol)
   Genes: TW10828_RS0100830 or TW10828_RS0121310

79. fatty-acid--CoA ligase (ISO14), EC 6.2.1.3
   ATP + CoA + Fatty acid (Iso-C14:0) <-> AMP + fa1coa,Iso-C14:0 CoA Isotetradecanoyl-CoA + Diphosphate  (cytosol)
   Genes: TW10828_RS0100830 or TW10828_RS0121310

80. fatty-acid--CoA ligase (ISO15), EC 6.2.1.3
   ATP + CoA + Fatty acid (Iso-C15:0) <-> AMP + fa3coa,Iso-C15:0 CoA Isopentadecanoyl-CoA + Diphosphate  (cytosol)
   Genes: TW10828_RS0121310 or TW10828_RS0100830

81. fatty-acid--CoA ligase (ISO16), EC 6.2.1.3
   ATP + CoA + Fatty acid (iso-C16:0) <-> AMP + fa6coa,Iso-C16:0 CoA Isohexadecanoyl-CoA + Diphosphate  (cytosol)
   Genes: TW10828_RS0100830 or TW10828_RS0121310

82. fatty-acid--CoA ligase (ISO17), EC 6.2.1.3
   ATP + CoA + Fatty acid (Iso-C17:0) <-> AMP + fa11coa, Iso-C17:0 CoA Isoheptadecanoyl-CoA + Diphosphate  (cytosol)
   Genes: TW10828_RS0121310 or TW10828_RS0100830

83. 3-hydroxyacyl-CoA dehydrogenase (acetoacetyl-CoA), EC 1.1.1.35
   Acetoacetyl-CoA + H+ + NADH <-> (S)-3-hydroxybutanoyl-CoA(4-) + NAD+  (cytosol)
   Genes: unknown gene and (TW10828_RS0110150 or TW10828_RS0108565)

84. 3-hydroxyacyl-CoA dehydrogenase (3-oxohexanoyl-CoA), EC 1.1.1.35
   3-Oxohexanoyl-CoA + H+ + NADH <-> (S)-3-Hydroxyhexanoyl-CoA + NAD+  (cytosol)
   Genes: (TW10828_RS0108565 or TW10828_RS0110150) and unknown gene

85. 3-hydroxyacyl-CoA dehydrogenase (3-oxooctanoyl-CoA), EC 1.1.1.35
   3-Oxooctanoyl-CoA + H+ + NADH <-> (S)-3-Hydroxyoctanoyl-CoA + NAD+  (cytosol)
   Genes: unknown gene and (TW10828_RS0110150 or TW10828_RS0108565)

86. 3-hydroxyacyl-CoA dehydratase (3-hydroxyoctanoyl-CoA), EC 4.2.1.17
   (S)-3-Hydroxyoctanoyl-CoA <-> H2O + trans-Oct-2-enoyl-CoA  (cytosol)
   Genes: TW10828_RS0108565 or TW10828_RS0110150

87. 3-hydroxyacyl-CoA dehydrogenase (3-oxodecanoyl-CoA), EC 1.1.1.35
   3-Oxodecanoyl-CoA + H+ + NADH <-> (S)-3-Hydroxydecanoyl-CoA + NAD+  (cytosol)
   Genes: unknown gene and (TW10828_RS0110150 or TW10828_RS0108565)

88. 3-hydroxyacyl-CoA dehydratase (3-hydroxydecanoyl-CoA), EC 4.2.1.17
   (S)-3-Hydroxydecanoyl-CoA <-> trans-Dec-2-enoyl-CoA + H2O  (cytosol)
   Genes: TW10828_RS0110150 or TW10828_RS0108565

89. 3-hydroxyacyl-CoA dehydrogenase (3-oxododecanoyl-CoA), EC 1.1.1.35
   3-Oxododecanoyl-CoA + H+ + NADH <-> (S)-3-Hydroxydodecanoyl-CoA + NAD+  (cytosol)
   Genes: (TW10828_RS0110150 or TW10828_RS0108565) and unknown gene

90. 3-hydroxyacyl-CoA dehydratase (3-hydroxydodecanoyl-CoA), EC 4.2.1.17
   (S)-3-Hydroxydodecanoyl-CoA <-> trans-Dodec-2-enoyl-CoA + H2O  (cytosol)
   Genes: TW10828_RS0110150 or TW10828_RS0108565

91. 3-hydroxyacyl-CoA dehydrogenase (3-oxotetradecanoyl-CoA), EC 1.1.1.35
   3-Oxotetradecanoyl-CoA + H+ + NADH <-> (S)-3-Hydroxytetradecanoyl-CoA + NAD+  (cytosol)
   Genes: unknown gene and (TW10828_RS0108565 or TW10828_RS0110150)

92. 3-hydroxyacyl-CoA dehydratase (3-hydroxytetradecanoyl-CoA), EC 4.2.1.17
   (S)-3-Hydroxytetradecanoyl-CoA <-> H2O + trans-Tetradec-2-enoyl-CoA  (cytosol)
   Genes: TW10828_RS0110150 or TW10828_RS0108565

93. 3-hydroxyacyl-CoA dehydrogenase (3-oxohexadecanoyl-CoA), EC 1.1.1.35
   3-oxopalmitoyl-CoA(4-) + H+ + NADH <-> (S)-3-Hydroxyhexadecanoyl-CoA + NAD+  (cytosol)
   Genes: unknown gene and (TW10828_RS0108565 or TW10828_RS0110150)

94. 3-hydroxyacyl-CoA dehydratase (3-hydroxyhexadecanoyl-CoA), EC 4.2.1.17
   (S)-3-Hydroxyhexadecanoyl-CoA <-> H2O + trans-Hexadec-2-enoyl-CoA  (cytosol)
   Genes: TW10828_RS0108565 or TW10828_RS0110150

95. 3-hydroxyadipyl-CoA dehydrogenase (NADH), EC 1.1.1.35
   (3S)-3-Hydroxyadipyl-CoA + NAD+ -> H+ + NADH + 3-Oxoadipyl-CoA  (cytosol)
   Genes: (TW10828_RS0110150 or TW10828_RS0108565) and unknown gene

96. beta-ketoacyl-ACP synthase, EC 2.3.1.41
   Acetyl-ACP + H+ + Malonyl-[acyl-carrier protein] -> acyl carrier protein + Acetoacetyl-ACP + CO2  (cytosol)
   Genes: (TW10828_RS0117030 and TW10828_RS0117050) or TW10828_RS0110065

97. 3-oxoacyl-[acyl-carrier-protein] reductase (n-C4:0), EC 1.1.1.100
   Acetoacetyl-ACP + H+ + NADPH <-> (3R)-3-Hydroxyacyl-[acyl-carrier protein] + NADP+  (cytosol)
   Genes: TW10828_RS0117040 or TW10828_RS0103675

98. 3-hydroxyacyl-[acyl-carrier-protein] dehydratase (n-C4:0), EC 4.2.1.59
   (3R)-3-Hydroxyacyl-[acyl-carrier protein] -> But-2-enoyl-[acyl-carrier protein] + H2O  (cytosol)

99. enoyl-[acyl-carrier-protein] reductase (NADH) (n-C4:0), EC 1.3.1.9
   But-2-enoyl-[acyl-carrier protein] + H+ + NADH -> Butyryl-ACP (n-C4:0ACP) + NAD+  (cytosol)
   Genes: TW10828_RS0107055

100. 3-oxoacyl-[acyl-carrier-protein] synthase (n-C6:0), EC 2.3.1.41
   Butyryl-ACP (n-C4:0ACP) + H+ + Malonyl-[acyl-carrier protein] -> 3-Oxohexanoyl-[acyl-carrier protein] + acyl carrier protein + CO2  (cytosol)
   Genes: (TW10828_RS0117030 and TW10828_RS0117050) or TW10828_RS0110065

101. 3-oxoacyl-[acyl-carrier-protein] reductase (n-C6:0), EC 1.1.1.100
   3-Oxohexanoyl-[acyl-carrier protein] + H+ + NADPH <-> (R)-3-Hydroxyhexanoyl-[acyl-carrier protein] + NADP+  (cytosol)
   Genes: TW10828_RS0117040 or TW10828_RS0103675

102. 3-hydroxyacyl-[acyl-carrier-protein] dehydratase (n-C6:0), EC 4.2.1.59
   (R)-3-Hydroxyhexanoyl-[acyl-carrier protein] -> H2O + trans-Hex-2-enoyl-[acyl-carrier protein]  (cytosol)

103. enoyl-[acyl-carrier-protein] reductase (NADH) (n-C6:0), EC 1.3.1.9
   H+ + NADH + trans-Hex-2-enoyl-[acyl-carrier protein] -> Hexanoyl-ACP (n-C6:0ACP) + NAD+  (cytosol)
   Genes: TW10828_RS0107055

104. 3-oxoacyl-[acyl-carrier-protein] synthase (n-C8:0), EC 2.3.1.41
   H+ + Hexanoyl-ACP (n-C6:0ACP) + Malonyl-[acyl-carrier protein] -> 3-Oxooctanoyl-[acyl-carrier protein] + acyl carrier protein + CO2  (cytosol)
   Genes: (TW10828_RS0117050 and TW10828_RS0117030) or TW10828_RS0110065

105. 3-oxoacyl-[acyl-carrier-protein] reductase (n-C8:0), EC 1.1.1.100
   3-Oxooctanoyl-[acyl-carrier protein] + H+ + NADPH <-> (R)-3-Hydroxyoctanoyl-[acyl-carrier protein] + NADP+  (cytosol)
   Genes: TW10828_RS0103675 or TW10828_RS0117040

106. 3-hydroxyacyl-[acyl-carrier-protein] dehydratase (n-C8:0), EC 4.2.1.59
   (R)-3-Hydroxyoctanoyl-[acyl-carrier protein] -> H2O + trans-Oct-2-enoyl-[acyl-carrier protein]  (cytosol)

107. enoyl-[acyl-carrier-protein] reductase (NADH) (n-C8:0), EC 1.3.1.9
   H+ + NADH + trans-Oct-2-enoyl-[acyl-carrier protein] -> NAD+ + Octanoyl-ACP (n-C8:0ACP)  (cytosol)
   Genes: TW10828_RS0107055

108. 3-oxoacyl-[acyl-carrier-protein] synthase (n-C10:0), EC 2.3.1.41
   H+ + Malonyl-[acyl-carrier protein] + Octanoyl-ACP (n-C8:0ACP) -> 3-Oxodecanoyl-[acyl-carrier protein] + acyl carrier protein + CO2  (cytosol)
   Genes: (TW10828_RS0117030 and TW10828_RS0117050) or TW10828_RS0110065

109. 3-oxoacyl-[acyl-carrier-protein] reductase (n-C10:0), EC 1.1.1.100
   3-Oxodecanoyl-[acyl-carrier protein] + H+ + NADPH <-> (R)-3-Hydroxydecanoyl-[acyl-carrier protein] + NADP+  (cytosol)
   Genes: TW10828_RS0103675 or TW10828_RS0117040

110. 3-hydroxyacyl-[acyl-carrier-protein] dehydratase (n-C10:0), EC 4.2.1.59
   (R)-3-Hydroxydecanoyl-[acyl-carrier protein] -> H2O + trans-Dec-2-enoyl-[acyl-carrier protein]  (cytosol)

111. enoyl-[acyl-carrier-protein] reductase (NADH) (n-C10:0), EC 1.3.1.9
   H+ + NADH + trans-Dec-2-enoyl-[acyl-carrier protein] -> Decanoyl-ACP (n-C10:0ACP) + NAD+  (cytosol)
   Genes: TW10828_RS0107055

112. 3-oxoacyl-[acyl-carrier-protein] synthase (n-C12:0), EC 2.3.1.41
   Decanoyl-ACP (n-C10:0ACP) + H+ + Malonyl-[acyl-carrier protein] -> 3-Oxododecanoyl-[acyl-carrier protein] + acyl carrier protein + CO2  (cytosol)
   Genes: (TW10828_RS0117050 and TW10828_RS0117030) or TW10828_RS0110065

113. 3-oxoacyl-[acyl-carrier-protein] reductase (n-C12:0), EC 1.1.1.100
   3-Oxododecanoyl-[acyl-carrier protein] + H+ + NADPH <-> (R)-3-Hydroxydodecanoyl-[acyl-carrier protein] + NADP+  (cytosol)
   Genes: TW10828_RS0103675 or TW10828_RS0117040

114. 3-hydroxyacyl-[acyl-carrier-protein] dehydratase (n-C12:0), EC 4.2.1.59
   (R)-3-Hydroxydodecanoyl-[acyl-carrier protein] -> H2O + trans-Dodec-2-enoyl-[acyl-carrier protein]  (cytosol)

115. enoyl-[acyl-carrier-protein] reductase (NADH) (n-C12:0), EC 1.3.1.9
   H+ + NADH + trans-Dodec-2-enoyl-[acyl-carrier protein] -> Dodecanoyl-ACP (n-C12:0ACP) + NAD+  (cytosol)
   Genes: TW10828_RS0107055

116. 3-oxoacyl-[acyl-carrier-protein] synthase (n-C14:0), EC 2.3.1.41
   Dodecanoyl-ACP (n-C12:0ACP) + H+ + Malonyl-[acyl-carrier protein] -> 3-Oxotetradecanoyl-[acyl-carrier protein] + acyl carrier protein + CO2  (cytosol)
   Genes: (TW10828_RS0117030 and TW10828_RS0117050) or TW10828_RS0110065

117. 3-oxoacyl-[acyl-carrier-protein] reductase (n-C14:0), EC 1.1.1.100
   3-Oxotetradecanoyl-[acyl-carrier protein] + H+ + NADPH <-> (R)-3-Hydroxytetradecanoyl-[acyl-carrier protein] + NADP+  (cytosol)
   Genes: TW10828_RS0117040 or TW10828_RS0103675

118. 3-hydroxyacyl-[acyl-carrier-protein] dehydratase (n-C14:0), EC 4.2.1.59
   (R)-3-Hydroxytetradecanoyl-[acyl-carrier protein] -> H2O + trans-Tetradec-2-enoyl-[acyl-carrier protein]  (cytosol)

119. enoyl-[acyl-carrier-protein] reductase (NADH) (n-C14:0), EC 1.3.1.9
   H+ + NADH + trans-Tetradec-2-enoyl-[acyl-carrier protein] -> Myristoyl-ACP (n-C14:0ACP) + NAD+  (cytosol)
   Genes: TW10828_RS0107055

120. 3-oxoacyl-[acyl-carrier-protein] synthase (n-C16:0), EC 2.3.1.41
   H+ + Malonyl-[acyl-carrier protein] + Myristoyl-ACP (n-C14:0ACP) -> 3-Oxohexadecanoyl-[acyl-carrier protein] + acyl carrier protein + CO2  (cytosol)
   Genes: (TW10828_RS0117030 and TW10828_RS0117050) or TW10828_RS0110065

121. 3-oxoacyl-[acyl-carrier-protein] reductase (n-C16:0), EC 1.1.1.100
   3-Oxohexadecanoyl-[acyl-carrier protein] + H+ + NADPH <-> R-3-hydroxypalmitoyl-[acyl-carrier protein] + NADP+  (cytosol)
   Genes: TW10828_RS0103675 or TW10828_RS0117040

122. 3-hydroxyacyl-[acyl-carrier-protein] dehydratase (n-C16:0), EC 4.2.1.59
   R-3-hydroxypalmitoyl-[acyl-carrier protein] -> H2O + trans-Hexadec-2-enoyl-[acyl-carrier protein]  (cytosol)

123. enoyl-[acyl-carrier-protein] reductase (NADH) (n-C16:0), EC 1.3.1.9
   H+ + NADH + trans-Hexadec-2-enoyl-[acyl-carrier protein] -> NAD+ + Palmitoyl-ACP (n-C16:0ACP)  (cytosol)
   Genes: TW10828_RS0107055

124. 3-oxoacyl-[acyl-carrier-protein] synthase (n-C18:0), EC 2.3.1.41
   H+ + Malonyl-[acyl-carrier protein] + Palmitoyl-ACP (n-C16:0ACP) -> 3-Oxooctadecanoyl-[acyl-carrier protein] + acyl carrier protein + CO2  (cytosol)
   Genes: TW10828_RS0117050 and TW10828_RS0117030

125. 3-oxoacyl-[acyl-carrier-protein] reductase (n-C18:0), EC 1.1.1.100
   3-Oxooctadecanoyl-[acyl-carrier protein] + H+ + NADPH <-> (R)-3-Hydroxyoctadecanoyl-[acyl-carrier protein] + NADP+  (cytosol)
   Genes: TW10828_RS0103675 or TW10828_RS0117040

126. 3-hydroxyacyl-[acyl-carrier-protein] dehydratase (n-C18:0), EC 4.2.1.59
   (R)-3-Hydroxyoctadecanoyl-[acyl-carrier protein] -> H2O + trans-octadec-2-enoyl-[acyl-carrier protein]  (cytosol)

127. enoyl-[acyl-carrier-protein] reductase (NADH) (n-C18:0), EC 1.3.1.9
   H+ + NADH + trans-octadec-2-enoyl-[acyl-carrier protein] -> NAD+ + Octadecanoyl-ACP (n-C18:0ACP)  (cytosol)
   Genes: TW10828_RS0107055

Subsystem: Fatty acid synthesis